De Novo Triacylglycerol Biosynthesis TG(22:2(13Z,16Z)/22:2(13Z,16Z)/22:5(4Z,7Z,10Z,13Z,16Z)) (SMP0025140, PW026015)

Organism: Homo sapiens
Category: Metabolic

Reactions and transport:
1. NADH + Dihydroxyacetone phosphate + Hydrogen Ion => NAD + Glycerol 3-phosphate; catalysed by Glycerol-3-phosphate dehydrogenase [NAD(+)], cytoplasmic (GPD1)
2. Docosadienoyl-CoA + Glycerol 3-phosphate => Coenzyme A + LPA(22:2(13Z,16Z)/0:0); catalysed by Glycerol-3-phosphate acyltransferase 1, mitochondrial (GPAM)
3. LPA(22:2(13Z,16Z)/0:0) + Docosadienoyl-CoA => Coenzyme A + PA(22:2(13Z,16Z)/22:2(13Z,16Z)); catalysed by 1-acyl-sn-glycerol-3-phosphate acyltransferase alpha (AGPAT1)
4. Water + PA(22:2(13Z,16Z)/22:2(13Z,16Z)) => DG(22:2(13Z,16Z)/22:2(13Z,16Z)/0:0) + Phosphate; catalysed by Phosphatidate phosphatase LPIN1 (LPIN1)
5. Osbondoyl-CoA + DG(22:2(13Z,16Z)/22:2(13Z,16Z)/0:0) => Coenzyme A + TG(22:2(13Z,16Z)/22:2(13Z,16Z)/22:5(4Z,7Z,10Z,13Z,16Z)); catalysed by Diacylglycerol O-acyltransferase 1 (DGAT1)

Linked pathways:
Glycolysis via Dihydroxyacetone phosphate

Proteins:
Glycerol-3-phosphate acyltransferase 1, mitochondrial (GPAM, Q9HCL2); Glycerol-3-phosphate dehydrogenase [NAD(+)], cytoplasmic (GPD1, P21695); 1-acyl-sn-glycerol-3-phosphate acyltransferase alpha (AGPAT1, Q99943); Diacylglycerol O-acyltransferase 1 (DGAT1, O75907); Phosphatidate phosphatase LPIN1 (LPIN1, Q14693)

Metabolites:
Coenzyme A; DG(22:2(13Z,16Z)/22:2(13Z,16Z)/0:0); Dihydroxyacetone phosphate; Docosadienoyl-CoA; Glycerol 3-phosphate; Hydrogen Ion; LPA(22:2(13Z,16Z)/0:0); NAD; NADH; Osbondoyl-CoA; PA(22:2(13Z,16Z)/22:2(13Z,16Z)); Phosphate; TG(22:2(13Z,16Z)/22:2(13Z,16Z)/22:5(4Z,7Z,10Z,13Z,16Z)); Water

Summary:
A triglyceride (TG, triacylglycerol, TAG, or triacylglyceride) is an ester derived from glycerol and three fatty acids. Triglycerides are the main constituents of body fat in humans and other animals, as well as vegetable fat. They are also present in the blood to enable the bidirectional transference of adipose fat and blood glucose from the liver, and are a major component of human skin oils. (Wikipedia) De novo biosynthesis of triglycerides is also known as the phosphatidic acid pathway, and it is mainly associated with the liver and adipose tissue. All membrane-localized enzymes are coloured dark green in the image. First, dihydroxyacetone phosphate (or glycerone phosphate) from glycolysis is used by the cytosolic enzyme glycerol-3-phosphate dehydrogenase [NAD(+)] to synthesize sn-glycerol 3-phosphate. Second, the mitochondrial outer membrane enzyme glycerol-3-phosphate acyltransferase esterifies an acyl-group to the sn-1 position of sn-glycerol 3-phosphate to form 1-acyl-sn-glycerol 3-phosphate (lysophosphatidic acid or LPA). The next three steps are localized to the endoplasmic reticulum membrane. The enzyme 1-acyl-sn-glycerol-3-phosphate acyltransferase converts LPA into phosphatidic acid (1,2-diacyl-sn-glycerol 3-phosphate) by esterifying an acyl-group to the sn-2 position of the glycerol backbone. Next, magnesium-dependent phosphatidate phosphatase catalyzes the conversion of phosphatidic acid into diacylglycerol. Last, the enzyme diacylglycerol O-acyltransferase synthesizes triacylglycerol from diacylglycerol and a fatty acyl-CoA.

References:
PMID 18238778, PMID 21873652, PMID 16214399, PMID 8944226, PMID 24549054, PMID 7772607, PMID 14702039, PMID 17974005